Pathway: Degradation of aromatic compounds - Colletotrichum higginsianum
KEGG pathway chig01220
Organism: Colletotrichum higginsianum (Eukaryotes > Fungi > Ascomycetes > Sordariomycetes)
Projected from a reference pathway through KEGG orthologs, so not all of it need apply to this organism.
Only part of this genome's gene assignments is listed here.
Class: Pathway map

Reactions:
- Catechol => cis,cis-Muconate. Catechol + Oxygen <=> cis,cis-Muconate (R00817, EC 1.13.11.1). Catalysed by catechol 1,2-dioxygenase: CH63R_02712, CH63R_10723, CH63R_10801.
- 4-Methylcatechol => 3-Methyl-cis,cis-hexadienedioate. 4-Methylcatechol + Oxygen <=> 3-Methyl-cis,cis-hexadienedioate (R05299, EC 1.13.11.1). Catalysed by catechol 1,2-dioxygenase: CH63R_02712, CH63R_10723, CH63R_10801.
- Benzoate => 4-Hydroxybenzoate. Benzoate + [Reduced NADPH---hemoprotein reductase] + Oxygen <=> 4-Hydroxybenzoate + [Oxidized NADPH---hemoprotein reductase] + H2O (R01295, EC 1.14.14.92). Catalysed by benzoate 4-monooxygenase: CH63R_03578.
- 2-Carboxy-2,5-dihydro-5-oxofuran-2-acetate => 2-Oxo-2,3-dihydrofuran-5-acetate. 2-Carboxy-2,5-dihydro-5-oxofuran-2-acetate <=> 2-Oxo-2,3-dihydrofuran-5-acetate + CO2 (R03470, EC 4.1.1.44). Catalysed by 4-carboxymuconolactone decarboxylase: CH63R_04890.
- Salicylate => Catechol. Salicylate + Oxygen + NADH + H+ <=> Catechol + CO2 + NAD+ + H2O (R00818, EC 1.14.13.1). Catalysed by salicylate hydroxylase: CH63R_06149, CH63R_10727.
- Phenol => 4-Hydroxybenzoate. 4-Hydroxybenzoate <=> Phenol + CO2 (R01238, EC 4.1.1.61). Catalysed by flavin prenyltransferase: CH63R_09746.
- epsilon-Caprolactone => 6-Hydroxyhexanoic acid. epsilon-Caprolactone + H2O <=> 6-Hydroxyhexanoic acid (R03751, EC 3.1.1.17). Catalysed by gluconolactonase: CH63R_01630, CH63R_09517, CH63R_11950, CH63R_13058, CH63R_13611.
- 6-Hydroxyhexanoic acid => Adipate semialdehyde. 6-Hydroxyhexanoic acid + NADP+ <=> Adipate semialdehyde + NADPH + H+ (R05231, EC 1.1.1.2). Catalysed by alcohol dehydrogenase (NADP+): CH63R_00298, CH63R_03268, CH63R_03465, CH63R_07966, CH63R_12580, CH63R_14100.
- 2,4-Dichlorophenoxyacetate => 2,4-Dichlorophenol. 2,4-Dichlorophenoxyacetate + 2-Oxoglutarate + Oxygen <=> 2,4-Dichlorophenol + Glyoxylate + Succinate + CO2 (R05419, EC 1.14.11.-). Catalysed by 2,4-dichlorophenoxyacetate dioxygenase: CH63R_06735, CH63R_09685.
- 4-Chlorophenoxyacetate => 4-Chlorophenol. 4-Chlorophenoxyacetate + 2-Oxoglutarate + Oxygen <=> 4-Chlorophenol + Glyoxylate + Succinate + CO2 (R05493, EC 1.14.11.-). Catalysed by 2,4-dichlorophenoxyacetate dioxygenase: CH63R_06735, CH63R_09685.
- 1-Hydroxy-2-naphthoate => Naphthalene-1,2-diol. 1-Hydroxy-2-naphthoate + NADH + H+ + Oxygen <=> Naphthalene-1,2-diol + CO2 + NAD+ + H2O (R05632, EC 1.14.13.1). Catalysed by salicylate hydroxylase: CH63R_06149, CH63R_10727.
- 3-Methylsalicylate => 2,3-Dihydroxytoluene. 3-Methylsalicylate + Oxygen + NADH + H+ <=> 2,3-Dihydroxytoluene + NAD+ + CO2 + H2O (R06915, EC 1.14.13.1). Catalysed by salicylate hydroxylase: CH63R_06149, CH63R_10727.
- 1-Hydroxymethylnaphthalene => 1-Naphthaldehyde. 1-Hydroxymethylnaphthalene + NAD+ <=> 1-Naphthaldehyde + NADH + H+ (R06917, EC 1.1.1.1). Catalysed by S-(hydroxymethyl)glutathione dehydrogenase / alcohol dehydrogenase: CH63R_08725; alcohol dehydrogenase, propanol-preferring: CH63R_03405, CH63R_05009, CH63R_05411, CH63R_09922, CH63R_10061, CH63R_11441.
- (2-Naphthyl)methanol => 2-Naphthaldehyde. (2-Naphthyl)methanol + NAD+ <=> 2-Naphthaldehyde + NADH + H+ (R06927, EC 1.1.1.1). Catalysed by S-(hydroxymethyl)glutathione dehydrogenase / alcohol dehydrogenase: CH63R_08725; alcohol dehydrogenase, propanol-preferring: CH63R_03405, CH63R_05009, CH63R_05411, CH63R_09922, CH63R_10061, CH63R_11441.
